Cardiolipin Biosynthesis CL(10:0/i-22:0/i-22:0/24:0) (SMP0182404, PW184096)

Organism: Homo sapiens
Category: Metabolite Pathway / Metabolic

Summary
Cardiolipin (CL) is an important component of the inner mitochondrial membrane where it constitutes about 20% of the total lipid composition. It is essential for the optimal function of numerous enzymes that are involved in mitochondrial energy metabolism (Wikipedia). Cardiolipin biosynthesis occurs mainly in the mitochondria, but there also exists an alternative synthesis route for CDP-diacylglycerol that takes place in the endoplasmic reticulum. This second route may supplement this pathway. All membrane-localized enzymes are coloured dark green in the image. First, dihydroxyacetone phosphate (or glycerone phosphate) from glycolysis is used by the cytosolic enzyme glycerol-3-phosphate dehydrogenase [NAD(+)] to synthesize sn-glycerol 3-phosphate. Second, the mitochondrial outer membrane enzyme glycerol-3-phosphate acyltransferase esterifies an acyl-group to the sn-1 position of sn-glycerol 3-phosphate to form 1-acyl-sn-glycerol 3-phosphate (lysophosphatidic acid or LPA). Third, the enzyme 1-acyl-sn-glycerol-3-phosphate acyltransferase converts LPA into phosphatidic acid (PA or 1,2-diacyl-sn-glycerol 3-phosphate) by esterifying an acyl-group to the sn-2 position of the glycerol backbone. PA is then transferred to the inner mitochondrial membrane to continue cardiolipin synthesis. Fourth, magnesium-dependent phosphatidate cytidylyltransferase catalyzes the conversion of PA into CDP-diacylglycerol. Fifth, CDP-diacylglycerol--glycerol-3-phosphate 3-phosphatidyltransferase synthesizes phosphatidylglycerophosphate (PGP). Sixth, phosphatidylglycerophosphatase and protein-tyrosine phosphatase dephosphorylates PGP to form phosphatidylglycerol (PG). Last, cardiolipin synthase catalyzes the synthesis of cardiolipin by transferring a phosphatidyl group from a second CDP-diacylglycerol to PG. It requires a divalent metal cation cofactor.

Proteins
Glycerol-3-phosphate dehydrogenase [NAD(+)], cytoplasmic (GPD1, P21695); 1-Acyl-sn-glycerol-3-phosphate acyltransferase epsilon (AGPAT5, Q9NUQ2); Phosphatidate cytidylyltransferase 2 (CDS2, O95674); CDP-diacylglycerol--glycerol-3-phosphate 3-phosphatidyltransferase, mitochondrial (PGS1, Q32NB8); Phosphatidylglycerophosphatase and protein-tyrosine phosphatase 1 (PTPMT1, Q8WUK0); Glycerol-3-phosphate acyltransferase

Genes in the diagram
GPAM

Metabolites
Coenzyme A; Cytidine monophosphate; Cytidine triphosphate; Decanoyl-CoA; Dihydroxyacetone phosphate; Glycerol 3-phosphate; Hydrogen Ion; Isodocosanoyl-CoA; LysoPA(10:0/0:0); NAD; NADH; PA(10:0/i-22:0); PG(16:0/16:0); Phosphate; Pyrophosphate; Water

Reactions among these elements
1. Dihydroxyacetone phosphate + NADH => Glycerol 3-phosphate + NAD; enzyme: Glycerol-3-phosphate dehydrogenase [NAD(+)], cytoplasmic (GPD1)
2. Decanoyl-CoA + Glycerol 3-phosphate => Coenzyme A + LysoPA(10:0/0:0); enzyme: Glycerol-3-phosphate acyltransferase (GPAM), glycerol-3-phosphate acyltransferase
3. LysoPA(10:0/0:0) + Isodocosanoyl-CoA => Coenzyme A + PA(10:0/i-22:0); enzyme: 1-Acyl-sn-glycerol-3-phosphate acyltransferase epsilon

References
PMID 16678169, PMID 21173190, PMID 22409430, PMID 18238778, PMID 16460752, PMID 24549054, PMID 7772607, PMID 14702039, PMID 17974005